# Cardiolipin Biosynthesis CL(10:0/12:0/18:1(9Z)/26:1(9Z)) (SMP0003093, PW003891)

Organism: Saccharomyces cerevisiae
Category: Metabolite Pathway / Metabolic

## Reactions
1. Hydrogen Ion + Glycerone phosphate + NADPH => NADP + Glycerol 3-phosphate
2. (2E)-Hexadecenoyl-CoA + Glycerol 3-phosphate => Coenzyme A + 1-palmitoylglycerol 3-phosphate; catalysed by Glycerol-3-phosphate O-acyltransferase (GPT2, SCT1)
3. Palmityl-CoA + 1-palmitoylglycerol 3-phosphate => Coenzyme A + PA(10:0/12:0); catalysed by oleoyl-CoA: lysophosphatidate acyltransferase (LOA1, ALE1, TGL4, SLC1, TGL5)
4. Transport: PA(10:0/12:0) [Endoplasmic Reticulum] => PA(10:0/12:0) [Mitochondrial Outer Membrane]; transporter: ERMES COMPLEX (MMM1, MDM12, MDM10, MDM34)
5. Transport: PA(10:0/12:0) [Mitochondrial Outer Membrane] => PA(10:0/12:0) [Inner Membrane]; transporter: Ups1/Mdm35p heterodimer (UPS1, MDM35)
6. PA(10:0/12:0) + Cytidine triphosphate + Hydrogen Ion => CDP-DG(10:0/12:0) + Pyrophosphate; catalysed by Phosphatidate cytidylyltransferase (CDS1, TAM41); EC 2.7.7.41
7. CDP-DG(10:0/12:0) + Glycerol 3-phosphate => Cytidine monophosphate + PGP(16:0/16:0) + Hydrogen Ion; catalysed by CDP-diacylglycerol--glycerol-3-phosphate 3-phosphatidyltransferase (PGS1); EC 2.7.8.5
8. Water + PGP(16:0/16:0) => PG(16:0/16:0) + Phosphate; catalysed by Phosphatidylglycerophosphatase GEP4, mitochondrial (GEP4); EC 3.1.3.27
9. CDP-DG(18:1(9Z)/26:1(9Z)) + PG(16:0/16:0) => Cytidine monophosphate + CL(10:0/12:0/18:1(9Z)/26:1(9Z)) + Hydrogen Ion; catalysed by Cardiolipin synthase (CMP-forming) (CRD1); EC 2.7.8.41
10. CL(10:0/12:0/18:1(9Z)/26:1(9Z)) => CL(10:0/12:0/18:1(9Z)/26:1(9Z)) (the change is not specified)
11. CL(10:0/12:0/18:1(9Z)/26:1(9Z)) => 1-MLCL(0:0/10:0/12:0/18:1(9Z)); catalysed by lipase Cldp1 (CENPK1137D_3078)
12. 1-MLCL(0:0/10:0/12:0/18:1(9Z)) => 2-MLCL(10:0/12:0/18:1(9Z)/0:0)
13. 2-MLCL(10:0/12:0/18:1(9Z)/0:0) => 2-MLCL(10:0/12:0/18:1(9Z)/0:0) (the change is not specified)
14. 2-MLCL(10:0/12:0/18:1(9Z)/0:0) => CL(10:0/12:0/18:1(9Z)/26:1(9Z)); catalysed by transacylase Taz1p (CENPK1137D_1833)

## Proteins
Glycerol-3-phosphate O-acyltransferase 2 (GPT2, P36148); Glycerol-3-phosphate O-acyltransferase 1 (SCT1, P32784); acyl-CoA:lyso-phospholipid acyltransferase (ALE1, Q08548); Probable 1-acyl-sn-glycerol-3-phosphate acyltransferase (SLC1, P33333); Lipase 4 (TGL4, P36165); Lysophosphatidic acid:oleoyl-CoA acyltransferase 1 (LOA1, Q06508); Lipase 5 (TGL5, Q12043); CDP-diacylglycerol--glycerol-3-phosphate 3-phosphatidyltransferase (PGS1, P25578); Phosphatidate cytidylyltransferase, mitochondrial (TAM41, P53230); Phosphatidylglycerophosphatase GEP4, mitochondrial (GEP4, P38812); Protein UPS1, mitochondrial (UPS1, Q05776); Mitochondrial distribution and morphology protein 34 (MDM34, P53083); Phosphatidate cytidylyltransferase (CDS1, P38221); Mitochondrial distribution and morphology protein 35 (MDM35, O60200); Maintenance of mitochondrial morphology protein 1 (MMM1, P41800); Mitochondrial distribution and morphology protein 10 (MDM10, P18409); Mitochondrial distribution and morphology protein 12 (MDM12, Q92328); Cardiolipin synthase (CMP-forming) (CRD1, Q07560); lipase Cldp1 (CENPK1137D_3078, N1P9W4); transacylase Taz1p (CENPK1137D_1833, N1NWI7)

## Metabolites
(2E)-Hexadecenoyl-CoA; 1-MLCL(0:0/10:0/12:0/18:1(9Z)); 1-palmitoylglycerol 3-phosphate; 2-MLCL(10:0/12:0/18:1(9Z)/0:0); CDP-DG(10:0/12:0); CDP-DG(18:1(9Z)/26:1(9Z)); CL(10:0/12:0/18:1(9Z)/26:1(9Z)); Coenzyme A; Cytidine monophosphate; Cytidine triphosphate; Glycerol 3-phosphate; Glycerone phosphate; Hydrogen Ion; NADP; NADPH; PA(10:0/12:0); PG(16:0/16:0); PGP(16:0/16:0); Palmityl-CoA; Phosphate; Pyrophosphate; Water

## Description
The biosynthesis of cardiolipin (CL) begins in the endoplasmic reticulum. Glycerone phosphate interacts with an NADPH resulting in the release of NADP and glycerol 3-phosphate. Glycerol 3-phosphate reacts with glycerol-3-phosphate O-acyltransferase resulting in the release of 1-acyl-sn-glycerol 3-phosphate (lysophosphatidic acid or LysoPA). The resulting compound reacts with an acyl-CoA via lysophosphatidate acyltransferase, resulting in the release of a phosphatidic acid (PA or 1,2-diacyl-sn-glycerol 3-phosphate). Phosphatidic acid is transported to the mitochondrial outer membrane. Once in, it gets transported into the mitochondrial inner membrane. The phosphatidic acid reacts with cytidine triphosphate through a phosphatidate cytidyltransferase resulting in the release of a CDP-diacylglycerol (CDP-DG). The resulting compound reacts with a glycerol 3-phosphate through a CDP-diacylglycerol-glycerol-3-phosphate 3-phosphatidyltransferase resulting in the release of cytidine monophosphate and phosphatidylglycerophosphate (PGP). PGP reacts with phosphatidylglycerophosphatase GEP4 resulting in the release of phosphatidylglycerol (PG). PG reacts with a CDP-DG through a cardiolipin synthase resulting in the release of CL and cytidine monophosphate. Cardiolipin remodelling begins with the removal of an acyl chain to form 1-monolysocardiolipin (1-MLCL) via the lipase Cld1p. This is followed by the enzyme Taz1p transferring an acyl chain from a phospholipid (e.g. phosphatidylcholine) to reform cardiolipin.

## References
PMID 8196651, PMID 7961476, PMID 15210723, PMID 7476212, PMID 8789261, PMID 9169874, PMID 11544256, PMID 8196765, PMID 24374639, PMID 7608137, PMID 1332308, PMID 8972579, PMID 8203164